One subsystem of AGORA2 Escherichia coli DEC14D, a genome-scale metabolic model of Escherichia coli DEC14D, version 2.01: 11 reactions and 11 genes.

reaction | equation | compartment | EC | gene rule | PMID
(S)-3-Hydroxybutanoyl-coa[c] 3-epimerase | (S)-3-hydroxybutanoyl-CoA(4-) <-> (R)-3-hydroxybutanoyl-CoA(4-) | cytosol | 5.1.2.3 | (BE27_RS11045 or BE27_RS03540) or (BE27_RS11045 or BE27_RS03540) | -
(R)-3-Hydroxybutanoate:NAD+ oxidoreductase | (R)-3-hydroxybutyrate + Nicotinamide adenine dinucleotide <-> Acetoacetate + proton + Nicotinamide adenine dinucleotide - reduced | cytosol | 1.1.1.30 | BE27_RS09235 | -
Acetyl-CoA:acetoacetyl-CoA transferase, reversible | Acetoacetyl-CoA + Acetate <-> Acetoacetate + Acetyl-CoA | cytosol | 2.8.3.8 | (BE27_RS14675 or BE27_RS11825) and (BE27_RS11820 or BE27_RS14675) | -
(E)-Glutaconate CoA-transferase (2-hydroxyglutarate) | 2-hydroxyglutarate + Acetyl-CoA + proton <-> 2-hydroxyglutaryl-CoA + Acetate | cytosol | 2.8.3.12 | WP_000106768.1 | -
Acetyl-CoA:butyrate-CoA transferase, reversible | Acetate + Butanoyl-CoA <-> Acetyl-CoA + Butyrate | cytosol | 2.8.3.8 | (BE27_RS11820 or BE27_RS14675) and (BE27_RS14675 or BE27_RS11825) | -
(E)-Glutaconate CoA-transferase | Acetyl-CoA + Glutaconic acid + proton <-> Acetate + Glutaconoyl-CoA | cytosol | - | WP_000106768.1 | -
glutaryl-CoA dehydrogenase | Flavin adenine dinucleotide oxidized + glutaryl-CoA(5-) + proton -> crotonoyl-CoA(4-) + Carbon dioxide + Flavin adenine dinucleotide reduced | cytosol | 1.3.8.6 | - | -
acyl-CoA dehydrogenase (butanoyl-CoA) | crotonoyl-CoA(4-) + proton + Nicotinamide adenine dinucleotide - reduced <-> Butanoyl-CoA + Nicotinamide adenine dinucleotide | cytosol | 1.3.8.1 | BE27_RS22510 | -
malate decarboxylating oxidoreductase (decarboxylating) | D-Malate + Nicotinamide adenine dinucleotide -> Carbon dioxide + Nicotinamide adenine dinucleotide - reduced + Pyruvate | cytosol | 1.1.1.83 | BE27_RS14180 and BE27_RS14180 | -
succinate-semialdehyde dehydrogenase (NAD), reversible | Water + Nicotinamide adenine dinucleotide + Succinic semialdehyde <-> 2 proton + Nicotinamide adenine dinucleotide - reduced + Succinate | cytosol | 1.2.1.16, 1.2.1.24 | BE27_RS15510 | -
succinate-semialdehyde dehydrogenase (NADP), reversible | Water + Nicotinamide adenine dinucleotide phosphate + Succinic semialdehyde <-> 2 proton + Nicotinamide adenine dinucleotide phosphate - reduced + Succinate | cytosol | 1.2.1.16 | BE27_RS09605 | -

Genes: WP_000106768.1, BE27_RS11045, BE27_RS03540, BE27_RS14675, BE27_RS11825, BE27_RS11820, BE27_RS22510, BE27_RS09235, BE27_RS14180, BE27_RS15510, BE27_RS09605

Subsystem: Butanoate metabolism